Cardiolipin Biosynthesis CL(17:0cycw7/10:0(3-OH)/10:0/10:0) (SMP0670420)

Organism: Escherichia coli (strain K12 / MC4100 / BW2952)
Category: Metabolite Pathway / Metabolic
Propagated by homology from SMP0641502

Summary
Phospholipids are membrane components in E. coli. The major phospholipids of E. coli are phosphatidylethanolamine, phosphatidylglycerol, and cardiolipin. All phospholipids contain sn-glycerol-3-phosphate esterified with fatty acids at the sn-1 and sn-2 positions. The reaction starts from a glycerone phosphate (dihydroxyacetone phosphate) produced in glycolysis. The glycerone phosphate is transformed into an sn-glycerol 3-phosphate (glycerol 3 phosphate) by NADPH-driven glycerol-3-phosphate dehydrogenase. sn-Glycerol 3-phosphate is transformed to a 1-acyl-sn-glycerol 3-phosphate (lysophosphatidic acid). This can be achieved by an sn-glycerol-3-phosphate acyltransferase that interacts either with a long-chain acyl-CoA or with an acyl-[acp]. The 1-acyl-sn-glycerol 3-phosphate is transformed into a 1,2-diacyl-sn-glycerol 3-phosphate (phosphatidic acid) through a 1-acylglycerol-3-phosphate O-acyltransferase. This compound is then converted into a CPD-diacylglycerol through a CTP phosphatidate cytididyltransferase. CPD-diacylglycerol can be transformed either into an L-1-phosphatidylserine or an L-1-phosphatidylglycerol-phosphate through a phosphatidylserine synthase or a phosphatidylglycerophosphate synthase, respectively. The L-1-phosphatidylserine transforms into L-1-phosphatidylethanolamine through a phosphatidylserine decarboxylase. On the other hand, L-1-phosphatidylglycerol-phosphate gets transformed into an L-1-phosphatidyl-glycerol through a phosphatidylglycerophosphatase. These 2 products combine to produce a cardiolipin and an ethanolamine. The L-1 phosphatidyl-glycerol can also interact with cardiolipin synthase resulting in a glycerol and a cardiolipin.